One subsystem of AGORA 1.03 Clostridium difficile R20291, a genome-scale metabolic model of Clostridium difficile R20291: 15 reactions and 11 genes.

- Glyceraldehyde 3-phosphate + H+ + pyruvate -> CO2 + 1-deoxy-D-xylulose 5-phosphate in the cytosol. 1-deoxy-D-xylulose 5-phosphate synthase (EC 2.2.1.7), encoded by 645463.20.peg.1121.
- 1-deoxy-D-xylulose 5-phosphate + H+ + NADPH <-> 2-C-methyl-D-erythritol 4-phosphate + NADP+ in the cytosol. 1-deoxy-D-xylulose reductoisomerase, reversible, encoded by 645463.20.peg.2208.
- 2-C-methyl-D-erythritol 4-phosphate + CTP + H+ -> 4-(cytidine 5-diphospho)-2-C-methyl-D-erythritol + Diphosphate in the cytosol. 2-C-methyl-D-erythritol 4-phosphate cytidylyltransferase (EC 2.7.7.60), encoded by 645463.20.peg.50.
- 4-(cytidine 5-diphospho)-2-C-methyl-D-erythritol + ATP -> 2-phospho-4-(cytidine 5-diphospho)-2-C-methyl-D-erythritol + ADP + H+ in the cytosol. 4-(cytidine 5-diphospho)-2-C-methyl-D-erythritol kinase (EC 2.7.1.148), encoded by 645463.20.peg.3660.
- 2-phospho-4-(cytidine 5-diphospho)-2-C-methyl-D-erythritol -> 2-C-methyl-D-erythritol 2,4-cyclodiphosphate + CMP in the cytosol. 2-C-methyl-D-erythritol 2,4-cyclodiphosphate synthase (EC 4.6.1.12), encoded by 645463.20.peg.51.
- 2-C-methyl-D-erythritol 2,4-cyclodiphosphate + NADH -> 1-hydroxy-2-methyl-2-(E)-butenyl 4-diphosphate + H2O + NAD+ in the cytosol. 2C-methyl-D-erythritol 2,4 cyclodiphosphate dehydratase, encoded by 645463.20.peg.2206.
- 1-hydroxy-2-methyl-2-(E)-butenyl 4-diphosphate + H+ + NADH -> Dimethylallyl diphosphate + H2O + NAD+ in the cytosol. 1-hydroxy-2-methyl-2-(E)-butenyl 4-diphosphate reductase (dmpp) (EC 1.17.1.2), encoded by 645463.20.peg.1852.
- 1-hydroxy-2-methyl-2-(E)-butenyl 4-diphosphate + H+ + NADPH <-> Dimethylallyl diphosphate + H2O + NADP+ in the cytosol. 4-hydroxy-3-methylbut-2-enyl diphosphate reductase (NADP), reversible, encoded by 645463.20.peg.1852.
- 1-hydroxy-2-methyl-2-(E)-butenyl 4-diphosphate + H+ + NADH -> H2O + Isopentenyl diphosphate + NAD+ in the cytosol. 1-hydroxy-2-methyl-2-(E)-butenyl 4-diphosphate reductase (ipdp) (EC 1.17.1.2), encoded by 645463.20.peg.1852.
- 2-trans,6-trans,10-trans-geranylgeranyl diphosphate(3-) + Isopentenyl diphosphate -> all-trans-Pentaprenyl diphosphate + Diphosphate in the cytosol. geranylgeranyltranstransferase (EC 2.5.1.81), encoded by 645463.20.peg.3374 or 645463.20.peg.1119.
- Isopentenyl diphosphate + all-trans-Pentaprenyl diphosphate -> all-trans-Hexaprenyl diphosphate + Diphosphate in the cytosol. trans-pentaprenyltranstransferase (EC 2.5.1.-), encoded by 645463.20.peg.3374 or 645463.20.peg.1119.
- all-trans-Hexaprenyl diphosphate + Isopentenyl diphosphate -> all-trans-Heptaprenyl diphosphate + Diphosphate in the cytosol. trans-hexaprenyltranstransferase (EC 2.5.1.-), encoded by (645463.20.peg.3374) or 645463.20.peg.1119.
- all-trans-Heptaprenyl diphosphate + Isopentenyl diphosphate -> all-trans-Octaprenyl diphosphate + Diphosphate in the cytosol. all-trans-Heptaprenyltransferase, encoded by 645463.20.peg.1119.
- 7 Isopentenyl diphosphate + trans,trans,cis-Geranylgeranyl diphosphate -> 7 Diphosphate + Undecaprenyl diphosphate in the cytosol. di-trans,poly-cis-Decaprenyl-diphosphate:isopentenyl-diphosphate, encoded by 645463.20.peg.2213 or 645463.20.peg.2845.
- 1-hydroxy-2-methyl-2-(E)-butenyl 4-diphosphate + H+ + NADPH -> H2O + Isopentenyl diphosphate + NADP+ in the cytosol. isopentenyl-diphosphateNAD(P)+ oxidoreductase, encoded by 645463.20.peg.1852.

Genes: 645463.20.peg.3660, 645463.20.peg.1852, 645463.20.peg.2208, 645463.20.peg.1121, 645463.20.peg.3374, 645463.20.peg.1119, 645463.20.peg.2213, 645463.20.peg.2845, 645463.20.peg.2206, 645463.20.peg.51, 645463.20.peg.50

Subsystem: Terpenoid backbone biosynthesis